Pathway: Peroxisome - Rhizobium sp. S41
KEGG pathway rhv04146
Organism: Rhizobium sp. S41 (Prokaryotes > Bacteria > Alphaproteobacteria > Rhizobium)
Projected from a reference pathway through KEGG orthologs, so not all of it need apply to this organism.
Class: Cellular Processes > Transport and catabolism

## Genes
- BA939_10700: long-chain-fatty-acid--CoA ligase [K01897; EC 6.2.1.3]
- BA939_09215: NADH pyrophosphatase [K03426; EC 3.6.1.22]
- BA939_04040: isocitrate dehydrogenase [K00031; EC 1.1.1.42]
- BA939_24630: hydroxymethylglutaryl-CoA lyase [K01640; EC 4.1.3.4]
- BA939_17160: catalase HPII [K03781; EC 1.11.1.6]
- BA939_13590: superoxide dismutase [K04564; EC 1.15.1.1]
- BA939_16910: superoxide dismutase [K04564; EC 1.15.1.1]
